A KEGG organism pathway
Organism: Altererythrobacter sp. N1 (Prokaryotes > Bacteria > Alphaproteobacteria > Altererythrobacter)
The steps and any description are KEGG's general ones. This genome's genes are matched to them by orthology.
Only part of this genome's gene assignments is listed here.

[Reactions]
* 5-Oxopentanoate <=> Glutarate. 5-Oxopentanoate + NAD+ + H2O <=> Glutarate + NADH + H+ (R02401, EC 1.2.1.20). Catalysed by succinate-semialdehyde dehydrogenase / glutarate-semialdehyde dehydrogenase: LBX01_01230.
* Crotonoyl-CoA => (S)-3-Hydroxybutanoyl-CoA. (S)-3-Hydroxybutanoyl-CoA <=> Crotonoyl-CoA + H2O (R03026, EC 4.2.1.17). Catalysed by enoyl-CoA hydratase: LBX01_10430.
* Acetoacetyl-CoA => Acetyl-CoA. 2 Acetyl-CoA <=> CoA + Acetoacetyl-CoA (R00238, EC 2.3.1.9). Catalysed by acetyl-CoA C-acetyltransferase: LBX01_06415.
* [Dihydrolipoyllysine-residue succinyltransferase] S-glutaryldihydrolipoyllysine => Glutaryl-CoA. Glutaryl-CoA + Enzyme N6-(dihydrolipoyl)lysine <=> CoA + [Dihydrolipoyllysine-residue succinyltransferase] S-glutaryldihydrolipoyllysine (R02571, EC 2.3.1.61). Catalysed by 2-oxoglutarate dehydrogenase E2 component (dihydrolipoamide succinyltransferase): odhB (LBX01_10150).
* Enzyme N6-(dihydrolipoyl)lysine => Enzyme N6-(lipoyl)lysine. Enzyme N6-(dihydrolipoyl)lysine + NAD+ <=> Enzyme N6-(lipoyl)lysine + NADH + H+ (R07618, EC 1.8.1.4). Catalysed by dihydrolipoyl dehydrogenase: lpdA (LBX01_10145), lpdA (LBX01_11305).
* 4-Trimethylammoniobutanal => 4-Trimethylammoniobutanoate. 4-Trimethylammoniobutanal + NAD+ + H2O <=> 4-Trimethylammoniobutanoate + NADH + H+ (R03283, EC 1.2.1.3). Catalysed by aldehyde dehydrogenase (NAD+): LBX01_06660.

This pathway is Lysine degradation - Altererythrobacter sp. N1.
KEGG pathway altn00310
Class: Metabolism > Amino acid metabolism
